Lactobacillus plantarum WCFS1 (ModelSEED/ProjectNotebooks): Galactose metabolism
Organism: Lactiplantibacillus plantarum WCFS1
12 reactions and 16 genes.
The model file names no subsystems; reactions are grouped by the subsystem or pathway that their identifiers have in BiGG, VMH, KEGG or MetaCyc, so a group may be only a fragment of its pathway.

reaction | equation | compartment | EC | gene rule | PMID
rxn03838 | Manninotriose + H2O ⇌ Melibiose + Galactose | cytosol | 3.2.1.22 | peg_2827 | -
a-galactosidase (stachyose) | Stachyose + H2O ⇌ Melitose + Galactose | cytosol | 3.2.1.22 | peg_2827 | -
Raffinose galactohydrolase | Melitose + H2O ⇌ Galactose + Sucrose | cytosol | 3.2.1.22 | peg_2827 | -
alpha-D-Glucoside glucohydrolase | Sucrose + H2O ⇌ D-Fructose + D-Glucose | cytosol | 3.2.1.10, 3.2.1.20, 3.2.1.48 | peg_154 or peg_140 or peg_2956 | -
alpha-D-Glucoside glucohydrolase | Melibiose + H2O ⇌ D-Glucose + Galactose | cytosol | 3.2.1.22 | peg_2827 | -
ATP:D-galactose 1-phosphotransferase | ATP + Galactose ⇌ ADP + D-Galactose 1-phosphate | cytosol | 2.7.1.6 | peg_2824 | -
UTP:alpha-D-hexose-1-phosphate uridylyltransferase | UTP + D-Galactose 1-phosphate ⇌ PPi + UDP-galactose | cytosol | 2.7.7.10 | peg_1499 or peg_2822 | -
UDP-D-galactopyranose furanomutase | UDP-galactose ⇌ UDP-D-galacto-1,4-furanose | cytosol | 5.4.99.9 | peg_976 or peg_1016 | -
UDPglucose 4-epimerase | UDP-glucose ⇌ UDP-galactose | cytosol | 5.1.3.2 | peg_1000 or peg_2823 or peg_602 | -
Raffinose fructohydrolase | Melitose + H2O ⇌ D-Fructose + Melibiose | cytosol | 3.2.1.26 | peg_152 | -
Galactitol-1-phosphate:NAD oxidoreductase | Galactitol 1-phosphate + NAD ⇌ NADH + H+ + D-Tagatose 6-phosphate | cytosol | 1.1.1.-, 1.1.1.251 | peg_2882 | -
ATP:D-tagatose-6-phosphate 1-phosphotransferase | ATP + D-Tagatose 6-phosphate ⇌ D-Tagatose 1,6-biphosphate + ADP | cytosol | 2.7.1.11, 2.7.1.144, 2.7.1.56 | peg_1575 or peg_1744 | -

Genes: peg_154, peg_140, peg_2956, peg_2827, peg_1499, peg_2822, peg_976, peg_1016, peg_2882, peg_1575, peg_1744, peg_2824, peg_1000, peg_2823, peg_602, peg_152